A KEGG organism pathway
Organism: Polaribacter pectinis (Prokaryotes > Bacteria > Bacteroidota > Polaribacter)
Genes are placed on KEGG's reference pathway by orthology. The organism may not use every step.
Only part of this genome's gene assignments is listed here.

Reaction sequence 1:
1) Pyruvate => (S)-2-Acetolactate. (S)-2-Acetolactate + CO2 <=> 2 Pyruvate (R00226, EC 2.2.1.6). Catalysed by acetolactate synthase I/II/III large subunit: H9W90_04315, ilvB (H9W90_13930); acetolactate synthase I/III small subunit: ilvN (H9W90_13935).
2) (S)-2-Acetolactate <=> 3-Hydroxy-3-methyl-2-oxobutanoic acid (R05071, EC 1.1.1.86). Catalysed by ketol-acid reductoisomerase: ilvC (H9W90_13940).
3) 3-Hydroxy-3-methyl-2-oxobutanoic acid => (R)-2,3-Dihydroxy-3-methylbutanoate. (R)-2,3-Dihydroxy-3-methylbutanoate + NADP+ <=> 3-Hydroxy-3-methyl-2-oxobutanoic acid + NADPH + H+ (R04440, EC 1.1.1.86). Catalysed by ketol-acid reductoisomerase: ilvC.
* Alternative to steps 2-3: (S)-2-Acetolactate => (R)-2,3-Dihydroxy-3-methylbutanoate. (R)-2,3-Dihydroxy-3-methylbutanoate + NADP+ <=> (S)-2-Acetolactate + NADPH + H+ (R04439, EC 1.1.1.86). Catalysed by ketol-acid reductoisomerase: ilvC.
4) (R)-2,3-Dihydroxy-3-methylbutanoate => 3-Methyl-2-oxobutanoic acid. (R)-2,3-Dihydroxy-3-methylbutanoate <=> 3-Methyl-2-oxobutanoic acid + H2O (R04441, EC 4.2.1.9). Catalysed by dihydroxy-acid dehydratase: ilvD (H9W90_13925).
5) 3-Methyl-2-oxobutanoic acid <=> L-Valine. L-Valine + 2-Oxoglutarate <=> 3-Methyl-2-oxobutanoic acid + L-Glutamate (R01214, EC 2.6.1.42). Catalysed by branched-chain amino acid aminotransferase: H9W90_00400, H9W90_06485.
6) New starting compound: 2-Oxobutanoate => (S)-2-Aceto-2-hydroxybutanoate. Pyruvate + 2-Oxobutanoate <=> (S)-2-Aceto-2-hydroxybutanoate + CO2 (R08648, EC 2.2.1.6). Catalysed by acetolactate synthase I/II/III large subunit: H9W90_04315, ilvB; acetolactate synthase I/III small subunit: ilvN.
7) (S)-2-Aceto-2-hydroxybutanoate <=> (R)-3-Hydroxy-3-methyl-2-oxopentanoate (R05069, EC 1.1.1.86). Catalysed by ketol-acid reductoisomerase: ilvC.
8) (R)-3-Hydroxy-3-methyl-2-oxopentanoate => (R)-2,3-Dihydroxy-3-methylpentanoate. (R)-2,3-Dihydroxy-3-methylpentanoate + NADP+ <=> (R)-3-Hydroxy-3-methyl-2-oxopentanoate + NADPH + H+ (R05068, EC 1.1.1.86). Catalysed by ketol-acid reductoisomerase: ilvC.
9) (R)-2,3-Dihydroxy-3-methylpentanoate => (S)-3-Methyl-2-oxopentanoic acid. (R)-2,3-Dihydroxy-3-methylpentanoate <=> (S)-3-Methyl-2-oxopentanoic acid + H2O (R05070, EC 4.2.1.9). Catalysed by dihydroxy-acid dehydratase: ilvD.
10) (S)-3-Methyl-2-oxopentanoic acid <=> L-Isoleucine. L-Isoleucine + 2-Oxoglutarate <=> (S)-3-Methyl-2-oxopentanoic acid + L-Glutamate (R02199, EC 2.6.1.42). Catalysed by branched-chain amino acid aminotransferase: H9W90_00400, H9W90_06485.

Reaction sequence 2:
1) L-Aspartate => 4-Phospho-L-aspartate. ATP + L-Aspartate <=> ADP + 4-Phospho-L-aspartate (R00480, EC 2.7.2.4). Catalysed by aspartate kinase: H9W90_11275; bifunctional aspartokinase / homoserine dehydrogenase 1: thrA (H9W90_09710), thrA (H9W90_13905).
2) 4-Phospho-L-aspartate => L-Aspartate 4-semialdehyde. L-Aspartate 4-semialdehyde + Orthophosphate + NADP+ <=> 4-Phospho-L-aspartate + NADPH + H+ (R02291, EC 1.2.1.11). Catalysed by aspartate-semialdehyde dehydrogenase: H9W90_13140.
3) L-Aspartate 4-semialdehyde => (2S,4S)-4-Hydroxy-2,3,4,5-tetrahydrodipicolinate. L-Aspartate 4-semialdehyde + Pyruvate <=> (2S,4S)-4-Hydroxy-2,3,4,5-tetrahydrodipicolinate + H2O (R10147, EC 4.3.3.7). Catalysed by 4-hydroxy-tetrahydrodipicolinate synthase: H9W90_02680.
4) (2S,4S)-4-Hydroxy-2,3,4,5-tetrahydrodipicolinate => 2,3,4,5-Tetrahydrodipicolinate. 2,3,4,5-Tetrahydrodipicolinate + NAD+ + H2O <=> (2S,4S)-4-Hydroxy-2,3,4,5-tetrahydrodipicolinate + NADH + H+ (R04198, EC 1.17.1.8). Catalysed by 4-hydroxy-tetrahydrodipicolinate reductase: dapB (H9W90_02060). Alternatively: 2,3,4,5-Tetrahydrodipicolinate + NADP+ + H2O <=> (2S,4S)-4-Hydroxy-2,3,4,5-tetrahydrodipicolinate + NADPH + H+ (R04199, EC 1.17.1.8). Catalysed by 4-hydroxy-tetrahydrodipicolinate reductase: dapB.
5) 2,3,4,5-Tetrahydrodipicolinate => LL-2,6-Diaminoheptanedioate. LL-2,6-Diaminoheptanedioate + 2-Oxoglutarate <=> 2,3,4,5-Tetrahydrodipicolinate + L-Glutamate + H2O (R07613, EC 2.6.1.83). Catalysed by LL-diaminopimelate aminotransferase: H9W90_09600.
6) LL-2,6-Diaminoheptanedioate <=> meso-2,6-Diaminoheptanedioate (R02735, EC 5.1.1.7). Catalysed by diaminopimelate epimerase: H9W90_06695.
7) meso-2,6-Diaminoheptanedioate => L-Lysine. meso-2,6-Diaminoheptanedioate <=> L-Lysine + CO2 (R00451, EC 4.1.1.20). Catalysed by diaminopimelate decarboxylase: lysA (H9W90_05050).

Reaction sequence 3:
1) 5-Phospho-alpha-D-ribose 1-diphosphate => 1-(5-Phospho-D-ribosyl)-ATP. 1-(5-Phospho-D-ribosyl)-ATP + Diphosphate <=> ATP + 5-Phospho-alpha-D-ribose 1-diphosphate (R01071, EC 2.4.2.17). Catalysed by ATP phosphoribosyltransferase: H9W90_04225.
2) 1-(5-Phospho-D-ribosyl)-ATP => Phosphoribosyl-AMP. 1-(5-Phospho-D-ribosyl)-ATP + H2O <=> Phosphoribosyl-AMP + Diphosphate (R04035, EC 3.6.1.31). Catalysed by phosphoribosyl-AMP cyclohydrolase / phosphoribosyl-ATP pyrophosphohydrolase: H9W90_04265.
3) Phosphoribosyl-AMP => 5-(5-Phospho-D-ribosylaminoformimino)-1-(5-phosphoribosyl)-imidazole-4-carboxamide. Phosphoribosyl-AMP + H2O <=> 5-(5-Phospho-D-ribosylaminoformimino)-1-(5-phosphoribosyl)-imidazole-4-carboxamide (R04037, EC 3.5.4.19). Catalysed by phosphoribosyl-AMP cyclohydrolase / phosphoribosyl-ATP pyrophosphohydrolase: H9W90_04265.
4) 5-(5-Phospho-D-ribosylaminoformimino)-1-(5-phosphoribosyl)-imidazole-4-carboxamide <=> N-(5'-Phospho-D-1'-ribulosylformimino)-5-amino-1-(5''-phospho-D-ribosyl)-4-imidazolecarboxamide (R04640, EC 5.3.1.16). Catalysed by phosphoribosylformimino-5-aminoimidazole carboxamide ribotide isomerase: hisA (H9W90_04255).
5) N-(5'-Phospho-D-1'-ribulosylformimino)-5-amino-1-(5''-phospho-D-ribosyl)-4-imidazolecarboxamide => D-erythro-1-(Imidazol-4-yl)glycerol 3-phosphate. N-(5'-Phospho-D-1'-ribulosylformimino)-5-amino-1-(5''-phospho-D-ribosyl)-4-imidazolecarboxamide + L-Glutamine <=> D-erythro-1-(Imidazol-4-yl)glycerol 3-phosphate + 1-(5'-Phosphoribosyl)-5-amino-4-imidazolecarboxamide + L-Glutamate (R04558, EC 4.3.2.10). Catalysed by imidazole glycerol-phosphate synthase subunit HisF: hisF (H9W90_04260); imidazole glycerol-phosphate synthase subunit HisH: hisH (H9W90_04245).
6) D-erythro-1-(Imidazol-4-yl)glycerol 3-phosphate => 3-(Imidazol-4-yl)-2-oxopropyl phosphate. D-erythro-1-(Imidazol-4-yl)glycerol 3-phosphate <=> 3-(Imidazol-4-yl)-2-oxopropyl phosphate + H2O (R03457, EC 4.2.1.19). Catalysed by imidazoleglycerol-phosphate dehydratase / histidinol-phosphatase: hisB (H9W90_04240).
7) 3-(Imidazol-4-yl)-2-oxopropyl phosphate => L-Histidinol phosphate. L-Histidinol phosphate + 2-Oxoglutarate <=> 3-(Imidazol-4-yl)-2-oxopropyl phosphate + L-Glutamate (R03243, EC 2.6.1.9). Catalysed by histidinol-phosphate aminotransferase: hisC (H9W90_04235).
8) L-Histidinol phosphate => L-Histidinol. L-Histidinol phosphate + H2O <=> L-Histidinol + Orthophosphate (R03013, EC 3.1.3.15). Catalysed by imidazoleglycerol-phosphate dehydratase / histidinol-phosphatase: hisB.
9) L-Histidinol => L-Histidinal. L-Histidinol + NAD+ <=> L-Histidinal + NADH + H+ (R03012, EC 1.1.1.23). Catalysed by histidinol dehydrogenase: hisD (H9W90_04230).
10) L-Histidinal => L-Histidine. L-Histidinal + H2O + NAD+ <=> L-Histidine + NADH + H+ (R01163, EC 1.1.1.23). Catalysed by histidinol dehydrogenase: hisD.

Reaction sequence 4:
1) Chorismate => Anthranilate. Chorismate + Ammonia <=> Anthranilate + Pyruvate + H2O (R00985, EC 4.1.3.27). Catalysed by anthranilate synthase component I: H9W90_09010; anthranilate synthase component II: H9W90_09015. Alternatively: Chorismate + L-Glutamine <=> Anthranilate + Pyruvate + L-Glutamate (R00986, EC 4.1.3.27). Catalysed by anthranilate synthase component I: H9W90_09010; anthranilate synthase component II: H9W90_09015.
2) Anthranilate => N-(5-Phospho-D-ribosyl)anthranilate. N-(5-Phospho-D-ribosyl)anthranilate + Diphosphate <=> Anthranilate + 5-Phospho-alpha-D-ribose 1-diphosphate (R01073, EC 2.4.2.18). Catalysed by anthranilate phosphoribosyltransferase: trpD (H9W90_09020).
3) N-(5-Phospho-D-ribosyl)anthranilate <=> 1-(2-Carboxyphenylamino)-1-deoxy-D-ribulose 5-phosphate (R03509, EC 5.3.1.24). Catalysed by phosphoribosylanthranilate isomerase: H9W90_09035.
4) 1-(2-Carboxyphenylamino)-1-deoxy-D-ribulose 5-phosphate => Indoleglycerol phosphate. 1-(2-Carboxyphenylamino)-1-deoxy-D-ribulose 5-phosphate <=> Indoleglycerol phosphate + CO2 + H2O (R03508, EC 4.1.1.48). Catalysed by indole-3-glycerol phosphate synthase: trpC (H9W90_09030).
5) Indoleglycerol phosphate => L-Tryptophan. L-Serine + Indoleglycerol phosphate <=> L-Tryptophan + D-Glyceraldehyde 3-phosphate + H2O (R02722, EC 4.2.1.20). Catalysed by tryptophan synthase alpha chain: H9W90_09045; tryptophan synthase beta chain: trpB (H9W90_09040).

Reaction sequence 5:
1) Glycerone phosphate <=> D-Glyceraldehyde 3-phosphate. D-Glyceraldehyde 3-phosphate <=> Glycerone phosphate (R01015, EC 5.3.1.1). Catalysed by triosephosphate isomerase (TIM): H9W90_00910.
2) D-Glyceraldehyde 3-phosphate <=> 3-Phospho-D-glyceroyl phosphate. D-Glyceraldehyde 3-phosphate + Orthophosphate + NAD+ <=> 3-Phospho-D-glyceroyl phosphate + NADH + H+ (R01061, EC 1.2.1.12). Catalysed by glyceraldehyde 3-phosphate dehydrogenase (phosphorylating): H9W90_06685, gap (H9W90_07105).
3) 3-Phospho-D-glyceroyl phosphate <=> 3-Phospho-D-glycerate. ATP + 3-Phospho-D-glycerate <=> ADP + 3-Phospho-D-glyceroyl phosphate (R01512, EC 2.7.2.3). Catalysed by phosphoglycerate kinase: H9W90_11675.
4) 3-Phospho-D-glycerate <=> 2-Phospho-D-glycerate. 2-Phospho-D-glycerate <=> 3-Phospho-D-glycerate (R01518, EC 5.4.2.12). Catalysed by 2,3-bisphosphoglycerate-independent phosphoglycerate mutase: H9W90_10775.
5) 2-Phospho-D-glycerate <=> Phosphoenolpyruvate. 2-Phospho-D-glycerate <=> Phosphoenolpyruvate + H2O (R00658, EC 4.2.1.11). Catalysed by enolase 1/2/3: eno (H9W90_08325).
6) Phosphoenolpyruvate => Pyruvate. ATP + Pyruvate <=> ADP + Phosphoenolpyruvate (R00200, EC 2.7.1.40). Catalysed by pyruvate kinase: pyk (H9W90_12335).

Reaction sequence 6:
1) L-Aspartate => 4-Phospho-L-aspartate. Reaction R00480 (H9W90_11275, thrA), as in step 1 of reaction sequence 2.
2) 4-Phospho-L-aspartate => L-Aspartate 4-semialdehyde. Reaction R02291 (H9W90_13140), as in step 2 of reaction sequence 2.
3) L-Aspartate 4-semialdehyde => L-Homoserine. L-Homoserine + NAD+ <=> L-Aspartate 4-semialdehyde + NADH + H+ (R01773, EC 1.1.1.3). Catalysed by bifunctional aspartokinase / homoserine dehydrogenase 1: thrA. Alternatively: L-Homoserine + NADP+ <=> L-Aspartate 4-semialdehyde + NADPH + H+ (R01775, EC 1.1.1.3). Catalysed by bifunctional aspartokinase / homoserine dehydrogenase 1: thrA.
4) L-Homoserine => O-Phospho-L-homoserine. ATP + L-Homoserine <=> ADP + O-Phospho-L-homoserine (R01771, EC 2.7.1.39). Catalysed by homoserine kinase: H9W90_13900.
5) O-Phospho-L-homoserine => L-Threonine. O-Phospho-L-homoserine + H2O <=> L-Threonine + Orthophosphate (R01466, EC 4.2.3.1). Catalysed by threonine synthase: thrC (H9W90_13895).

Reaction sequence 7:
1) D-Fructose 6-phosphate + D-Glyceraldehyde 3-phosphate <=> D-Erythrose 4-phosphate + D-Xylulose 5-phosphate (R01067, EC 2.2.1.1). Catalysed by transketolase: H9W90_04740, H9W90_04895.
2) D-Erythrose 4-phosphate + D-Fructose 6-phosphate <=> Sedoheptulose 7-phosphate + D-Glyceraldehyde 3-phosphate. Sedoheptulose 7-phosphate + D-Glyceraldehyde 3-phosphate <=> D-Erythrose 4-phosphate + D-Fructose 6-phosphate (R08575, EC 2.2.1.2). Catalysed by transaldolase: fsa (H9W90_02815).
3) Sedoheptulose 7-phosphate + D-Glyceraldehyde 3-phosphate <=> D-Ribose 5-phosphate + D-Xylulose 5-phosphate (R01641, EC 2.2.1.1). Catalysed by transketolase: H9W90_04740, H9W90_04895.
4) D-Xylulose 5-phosphate <=> D-Ribulose 5-phosphate. D-Ribulose 5-phosphate <=> D-Xylulose 5-phosphate (R01529, EC 5.1.3.1). Catalysed by ribulose-phosphate 3-epimerase: H9W90_09350.
5) D-Ribulose 5-phosphate <=> D-Ribose 5-phosphate. D-Ribose 5-phosphate <=> D-Ribulose 5-phosphate (R01056, EC 5.3.1.6). Catalysed by ribose 5-phosphate isomerase B: rpiB (H9W90_12635).

Reaction sequence 8:
1) Pyruvate => (R)-2-Methylmalate. Acetyl-CoA + Pyruvate + H2O <=> (R)-2-Methylmalate + CoA (R07399, EC 2.3.3.21). Catalysed by (R)-citramalate synthase: H9W90_05535.
2) (R)-2-Methylmalate => 2-Methylmaleate. (R)-2-Methylmalate <=> 2-Methylmaleate + H2O (R03896, EC 4.2.1.35). Catalysed by 3-isopropylmalate/(R)-2-methylmalate dehydratase large subunit: leuC (H9W90_05545); 3-isopropylmalate/(R)-2-methylmalate dehydratase small subunit: leuD (H9W90_05540).
3) 2-Methylmaleate => D-erythro-3-Methylmalate. 2-Methylmaleate + H2O <=> D-erythro-3-Methylmalate (R03898, EC 4.2.1.35). Catalysed by 3-isopropylmalate/(R)-2-methylmalate dehydratase large subunit: leuC; 3-isopropylmalate/(R)-2-methylmalate dehydratase small subunit: leuD.
4) D-erythro-3-Methylmalate => 2-Oxobutanoate. 2-Oxobutanoate + CO2 + NADH + H+ <=> D-erythro-3-Methylmalate + NAD+ (R00994, EC 1.1.1.85). Catalysed by 3-isopropylmalate dehydrogenase: leuB (H9W90_05530), leuB (H9W90_13920).

Reaction sequence 9:
1) Oxaloacetate + Acetyl-CoA => Citrate. Citrate + CoA <=> Acetyl-CoA + H2O + Oxaloacetate (R00351, EC 2.3.3.1). Catalysed by citrate synthase: H9W90_08320.
2) Citrate => Isocitrate. Citrate <=> cis-Aconitate + H2O (R01325, EC 4.2.1.3). Catalysed by aconitate hydratase: H9W90_04955. Then: Isocitrate <=> cis-Aconitate + H2O (R01900, EC 4.2.1.3). Catalysed by aconitate hydratase: H9W90_04955. Alternatively: Citrate <=> Isocitrate (R01324, EC 4.2.1.3). Catalysed by aconitate hydratase: H9W90_04955.
3) Isocitrate => 2-Oxoglutarate. Isocitrate + NADP+ <=> Oxalosuccinate + NADPH + H+ (R01899, EC 1.1.1.42). Catalysed by isocitrate dehydrogenase: H9W90_06840. Then: Oxalosuccinate <=> 2-Oxoglutarate + CO2 (R00268, EC 1.1.1.42). Catalysed by isocitrate dehydrogenase: H9W90_06840. Alternatively: Isocitrate + NADP+ <=> 2-Oxoglutarate + CO2 + NADPH + H+ (R00267, EC 1.1.1.42). Catalysed by isocitrate dehydrogenase: H9W90_06840.

Reaction sequence 10:
1) L-Glutamate => L-Glutamyl 5-phosphate. ATP + L-Glutamate <=> ADP + L-Glutamyl 5-phosphate (R00239, EC 2.7.2.11). Catalysed by glutamate 5-kinase: proB (H9W90_03130).
2) L-Glutamyl 5-phosphate => L-Glutamate 5-semialdehyde. L-Glutamate 5-semialdehyde + Orthophosphate + NADP+ <=> L-Glutamyl 5-phosphate + NADPH + H+ (R03313, EC 1.2.1.41). Catalysed by glutamate-5-semialdehyde dehydrogenase: H9W90_03135.
3) L-Glutamate 5-semialdehyde => (S)-1-Pyrroline-5-carboxylate. L-Glutamate 5-semialdehyde <=> (S)-1-Pyrroline-5-carboxylate + H2O (R03314). Non-enzymatic.
4) (S)-1-Pyrroline-5-carboxylate => L-Proline. L-Proline + NADP+ <=> (S)-1-Pyrroline-5-carboxylate + NADPH + H+ (R01251, EC 1.5.1.2). Catalysed by pyrroline-5-carboxylate reductase: proC (H9W90_03145).

Reaction sequence 11 (genes listed for only part of it):
1) L-Aspartate => 4-Phospho-L-aspartate. Reaction R00480 (H9W90_11275, thrA), as in step 1 of reaction sequence 2.
2) 4-Phospho-L-aspartate => L-Aspartate 4-semialdehyde. Reaction R02291 (H9W90_13140), as in step 2 of reaction sequence 2.
3) L-Aspartate 4-semialdehyde => (2S,4S)-4-Hydroxy-2,3,4,5-tetrahydrodipicolinate. Reaction R10147 (H9W90_02680), as in step 3 of reaction sequence 2.
4) (2S,4S)-4-Hydroxy-2,3,4,5-tetrahydrodipicolinate => 2,3,4,5-Tetrahydrodipicolinate. Reaction R04198 (dapB), as in step 4 of reaction sequence 2. Alternatively: Reaction R04199 (dapB), as in step 4 of reaction sequence 2.
5) 2,3,4,5-Tetrahydrodipicolinate => N-Succinyl-2-L-amino-6-oxoheptanedioate. Succinyl-CoA + 2,3,4,5-Tetrahydrodipicolinate + H2O <=> CoA + N-Succinyl-2-L-amino-6-oxoheptanedioate (R04365, EC 2.3.1.117). Catalysed by 2,3,4,5-tetrahydropyridine-2,6-dicarboxylate N-succinyltransferase: H9W90_02740.
6) N-Succinyl-2-L-amino-6-oxoheptanedioate => N-Succinyl-LL-2,6-diaminoheptanedioate. N-Succinyl-LL-2,6-diaminoheptanedioate + 2-Oxoglutarate <=> N-Succinyl-2-L-amino-6-oxoheptanedioate + L-Glutamate (R04475, EC 2.6.1.17). Catalysed by acetylornithine/N-succinyldiaminopimelate aminotransferase: H9W90_03140, H9W90_04850.
7) N-Succinyl-LL-2,6-diaminoheptanedioate => LL-2,6-Diaminoheptanedioate. Reaction R02734.
8) LL-2,6-Diaminoheptanedioate => meso-2,6-Diaminoheptanedioate. Reaction R02735 (H9W90_06695), as in step 6 of reaction sequence 2.
9) meso-2,6-Diaminoheptanedioate => L-Lysine. Reaction R00451 (lysA), as in step 7 of reaction sequence 2.

Reaction sequence 12 (genes listed for only part of it):
1) L-Aspartate => 4-Phospho-L-aspartate. Reaction R00480 (H9W90_11275, thrA), as in step 1 of reaction sequence 2.
2) 4-Phospho-L-aspartate => L-Aspartate 4-semialdehyde. Reaction R02291 (H9W90_13140), as in step 2 of reaction sequence 2.
3) L-Aspartate 4-semialdehyde => L-Homoserine. Reaction R01773 (thrA), as in step 3 of reaction sequence 6. Alternatively: Reaction R01775 (thrA), as in step 3 of reaction sequence 6.
4) L-Homoserine => O-Succinyl-L-homoserine. Reaction R01777.
5) O-Succinyl-L-homoserine => L-Cystathionine. Reaction R03260.
6) From the product of step 3: L-Homoserine => O-Phospho-L-homoserine. Reaction R01771 (H9W90_13900), as in step 4 of reaction sequence 6.
7) O-Phospho-L-homoserine => L-Cystathionine. Reaction R13363.
8) L-Cystathionine => L-Homocysteine. L-Cystathionine + H2O <=> L-Homocysteine + Ammonia + Pyruvate (R01286, EC 4.4.1.13). Catalysed by cysteine-S-conjugate beta-lyase: H9W90_05125, H9W90_14985.
9) L-Homocysteine => L-Methionine. 5-Methyltetrahydrofolate + L-Homocysteine <=> Tetrahydrofolate + L-Methionine (R00946, EC 2.1.1.13). Catalysed by 5-methyltetrahydrofolate--homocysteine methyltransferase: metH (H9W90_09635), H9W90_09640.

Reaction sequence 13 (genes listed for only part of it):
1) L-Glutamate => N-Acetyl-L-glutamate. Reaction R00259.
2) N-Acetyl-L-glutamate => N-Acetyl-L-glutamate 5-phosphate. ATP + N-Acetyl-L-glutamate <=> ADP + N-Acetyl-L-glutamate 5-phosphate (R02649, EC 2.7.2.8). Catalysed by acetylglutamate kinase: argB (H9W90_03120).
3) N-Acetyl-L-glutamate 5-phosphate => N-Acetyl-L-glutamate 5-semialdehyde. N-Acetyl-L-glutamate 5-semialdehyde + Orthophosphate + NADP+ <=> N-Acetyl-L-glutamate 5-phosphate + NADPH + H+ (R03443, EC 1.2.1.38). Catalysed by N-acetyl-gamma-glutamyl-phosphate reductase: H9W90_03150.
4) N-Acetyl-L-glutamate 5-semialdehyde => N-Acetylornithine. N-Acetylornithine + 2-Oxoglutarate <=> N-Acetyl-L-glutamate 5-semialdehyde + L-Glutamate (R02283, EC 2.6.1.11). Catalysed by acetylornithine/N-succinyldiaminopimelate aminotransferase: H9W90_03140, H9W90_04850.
5) N-Acetylornithine + Carbamoyl phosphate => N-Acetyl-L-citrulline. Reaction R07245.
6) N-Acetyl-L-citrulline => L-Citrulline. N-Acetyl-L-citrulline + H2O <=> Acetate + L-Citrulline (R09107, EC 3.5.1.16). Catalysed by acetylornithine deacetylase: H9W90_03115.
7) L-Citrulline + L-Aspartate => N-(L-Arginino)succinate. ATP + L-Citrulline + L-Aspartate <=> AMP + Diphosphate + N-(L-Arginino)succinate (R01954, EC 6.3.4.5). Catalysed by argininosuccinate synthase: H9W90_03155.
8) N-(L-Arginino)succinate => L-Arginine + Fumarate. N-(L-Arginino)succinate <=> Fumarate + L-Arginine (R01086, EC 4.3.2.1). Catalysed by argininosuccinate lyase: argH (H9W90_03110).

Reaction sequence 14 (genes listed for only part of it):
1) Phosphoenolpyruvate + D-Erythrose 4-phosphate => 2-Dehydro-3-deoxy-D-arabino-heptonate 7-phosphate. Reaction R01826.
2) 2-Dehydro-3-deoxy-D-arabino-heptonate 7-phosphate => 3-Dehydroquinate. 2-Dehydro-3-deoxy-D-arabino-heptonate 7-phosphate <=> 3-Dehydroquinate + Orthophosphate (R03083, EC 4.2.3.4). Catalysed by 3-dehydroquinate synthase: aroB (H9W90_04200).
3) 3-Dehydroquinate => 3-Dehydroshikimate. 3-Dehydroquinate <=> 3-Dehydroshikimate + H2O (R03084, EC 4.2.1.10). Catalysed by 3-dehydroquinate dehydratase II: aroQ (H9W90_03755).
4) 3-Dehydroshikimate => Shikimate. Reaction R02413.
5) Shikimate => Shikimate 3-phosphate. ATP + Shikimate <=> ADP + Shikimate 3-phosphate (R02412, EC 2.7.1.71). Catalysed by shikimate kinase: H9W90_04765.
6) Shikimate 3-phosphate => 5-O-(1-Carboxyvinyl)-3-phosphoshikimate. Phosphoenolpyruvate + Shikimate 3-phosphate <=> Orthophosphate + 5-O-(1-Carboxyvinyl)-3-phosphoshikimate (R03460, EC 2.5.1.19). Catalysed by 3-phosphoshikimate 1-carboxyvinyltransferase: H9W90_15285.
7) 5-O-(1-Carboxyvinyl)-3-phosphoshikimate => Chorismate. 5-O-(1-Carboxyvinyl)-3-phosphoshikimate <=> Chorismate + Orthophosphate (R01714, EC 4.2.3.5). Catalysed by chorismate synthase: aroC (H9W90_02250).

Reaction sequence 15:
1) Chorismate <=> Prephenate (R01715, EC 5.4.99.5). Catalysed by chorismate mutase: H9W90_09590.
2) Prephenate => Phenylpyruvate. Prephenate <=> Phenylpyruvate + H2O + CO2 (R01373, EC 4.2.1.51). Catalysed by prephenate dehydratase: H9W90_09605.
3) Phenylpyruvate => L-Phenylalanine. L-Phenylalanine + 2-Oxoglutarate <=> Phenylpyruvate + L-Glutamate (R00694, EC 2.6.1.1, 2.6.1.9). Catalysed by aspartate aminotransferase: H9W90_05625, H9W90_09190; histidinol-phosphate aminotransferase: hisC.

Reaction sequence 16:
1) Chorismate => Prephenate. Reaction R01715 (H9W90_09590), as in step 1 of reaction sequence 15.
2) Prephenate => 3-(4-Hydroxyphenyl)pyruvate. Prephenate + NAD+ <=> 3-(4-Hydroxyphenyl)pyruvate + CO2 + NADH + H+ (R01728, EC 1.3.1.12). Catalysed by prephenate dehydrogenase: H9W90_09595.
3) 3-(4-Hydroxyphenyl)pyruvate => L-Tyrosine. L-Tyrosine + 2-Oxoglutarate <=> 3-(4-Hydroxyphenyl)pyruvate + L-Glutamate (R00734, EC 2.6.1.1, 2.6.1.9). Catalysed by aspartate aminotransferase: H9W90_05625, H9W90_09190; histidinol-phosphate aminotransferase: hisC.

Reaction sequence 17 (genes listed for only part of it):
1) 3-Phospho-D-glycerate <=> 3-Phosphonooxypyruvate. 3-Phospho-D-glycerate + NAD+ <=> 3-Phosphonooxypyruvate + NADH + H+ (R01513, EC 1.1.1.95). Catalysed by D-3-phosphoglycerate dehydrogenase / 2-oxoglutarate reductase: H9W90_03630, serA (H9W90_08200), H9W90_12745.
2) 3-Phosphonooxypyruvate <=> O-Phospho-L-serine. O-Phospho-L-serine + 2-Oxoglutarate <=> 3-Phosphonooxypyruvate + L-Glutamate (R04173, EC 2.6.1.52). Catalysed by phosphoserine aminotransferase: serC (H9W90_03635).
3) O-Phospho-L-serine => L-Serine. Reaction R00582.

Reaction sequence 18 (genes listed for only part of it):
1) D-Ribulose 5-phosphate + Formaldehyde <=> D-arabino-Hex-3-ulose 6-phosphate. Reaction R05338.
2) D-arabino-Hex-3-ulose 6-phosphate <=> D-Fructose 6-phosphate. Reaction R05339.
3) D-Fructose 6-phosphate <=> D-Fructose 1,6-bisphosphate. ATP + D-Fructose 6-phosphate <=> ADP + D-Fructose 1,6-bisphosphate (R00756, EC 2.7.1.11). Catalysed by 6-phosphofructokinase 1: pfkA (H9W90_07110).
4) D-Fructose 1,6-bisphosphate <=> D-Glyceraldehyde 3-phosphate. D-Fructose 1,6-bisphosphate <=> Glycerone phosphate + D-Glyceraldehyde 3-phosphate (R01068, EC 4.1.2.13). Catalysed by fructose-bisphosphate aldolase, class II: fbaA (H9W90_11185).

Further reactions:
* L-Threonine => 2-Oxobutanoate. L-Threonine <=> 2-Oxobutanoate + Ammonia (R00996, EC 4.3.1.19). Catalysed by threonine dehydratase: ilvA (H9W90_13945).
* L-Methionine => S-Adenosyl-L-methionine. Orthophosphate + Diphosphate + S-Adenosyl-L-methionine <=> ATP + L-Methionine + H2O (R00177, EC 2.5.1.6). Catalysed by S-adenosylmethionine synthetase: H9W90_09720.
* N-Acetylornithine => L-Ornithine. N-Acetylornithine + H2O <=> Acetate + L-Ornithine (R00669, EC 3.5.1.16). Catalysed by acetylornithine deacetylase: H9W90_03115.
* L-Arogenate => L-Phenylalanine. L-Arogenate <=> L-Phenylalanine + H2O + CO2 (R00691, EC 4.2.1.51). Catalysed by prephenate dehydratase: H9W90_09605.
* L-Serine => O-Acetyl-L-serine. L-Serine + Acetyl-CoA <=> O-Acetyl-L-serine + CoA (R00586, EC 2.3.1.30). Catalysed by serine O-acetyltransferase: H9W90_09650.
* L-Serine + L-Homocysteine => L-Cystathionine. L-Serine + L-Homocysteine <=> L-Cystathionine + H2O (R01290, EC 4.2.1.22). Catalysed by cystathionine beta-synthase: H9W90_05180, H9W90_05710.
* D-Ribose 5-phosphate => 5-Phospho-alpha-D-ribose 1-diphosphate. ATP + D-Ribose 5-phosphate <=> AMP + 5-Phospho-alpha-D-ribose 1-diphosphate (R01049, EC 2.7.6.1). Catalysed by ribose-phosphate pyrophosphokinase: H9W90_11880.
* Pyruvate => Oxaloacetate. ATP + Pyruvate + HCO3- <=> ADP + Orthophosphate + Oxaloacetate (R00344, EC 6.4.1.1). Catalysed by pyruvate carboxylase: H9W90_00025.
* 3-Methyl-2-oxobutanoic acid => alpha-Isopropylmalate. alpha-Isopropylmalate + CoA <=> Acetyl-CoA + 3-Methyl-2-oxobutanoic acid + H2O (R01213, EC 2.3.3.13). Catalysed by 2-isopropylmalate synthase: H9W90_13915.
* alpha-Isopropylmalate => (2R,3S)-3-Isopropylmalate. (2R,3S)-3-Isopropylmalate <=> alpha-Isopropylmalate (R10170, EC 4.2.1.33). Catalysed by 3-isopropylmalate/(R)-2-methylmalate dehydratase large subunit: leuC; 3-isopropylmalate/(R)-2-methylmalate dehydratase small subunit: leuD.
* (2R,3S)-3-Isopropylmalate => 4-Methyl-2-oxopentanoate. (2R,3S)-3-Isopropylmalate + NAD+ <=> 4-Methyl-2-oxopentanoate + CO2 + NADH + H+ (R10052, EC 1.1.1.85). Catalysed by 3-isopropylmalate dehydrogenase: leuB.
* L-Aspartate <=> Oxaloacetate. L-Aspartate + 2-Oxoglutarate <=> Oxaloacetate + L-Glutamate (R00355, EC 2.6.1.1). Catalysed by aspartate aminotransferase: H9W90_05625, H9W90_09190.
* L-Glutamate => L-Glutamine. ATP + L-Glutamate + Ammonia <=> ADP + Orthophosphate + L-Glutamine (R00253, EC 6.3.1.2). Catalysed by glutamine synthetase: H9W90_00965, H9W90_00970.
* L-Glutamine => L-Glutamate. 2 L-Glutamate + NADP+ <=> L-Glutamine + 2-Oxoglutarate + NADPH + H+ (R00114, EC 1.4.1.13). Catalysed by glutamate synthase (NADPH) large chain: gltB (H9W90_01095); glutamate synthase (NADPH) small chain: H9W90_01090.
* L-Threonine <=> Glycine. L-Threonine <=> Glycine + Acetaldehyde (R00751, EC 4.1.2.48). Catalysed by threonine aldolase: H9W90_03045.
* Glycine <=> L-Serine. 5,10-Methylenetetrahydrofolate + Glycine + H2O <=> Tetrahydrofolate + L-Serine (R00945, EC 2.1.2.1). Catalysed by glycine hydroxymethyltransferase: H9W90_04660.
* L-Serine => Pyruvate. L-Serine <=> Pyruvate + Ammonia (R00220, EC 4.3.1.17, 4.3.1.19). Catalysed by L-serine dehydratase: H9W90_08075; threonine dehydratase: ilvA.
* (S)-1-Pyrroline-5-carboxylate => L-Proline. L-Proline + NAD+ <=> (S)-1-Pyrroline-5-carboxylate + NADH + H+ (R01248, EC 1.5.1.2). Catalysed by pyrroline-5-carboxylate reductase: proC.
* L-Phenylalanine => L-Tyrosine. Tetrahydrobiopterin + L-Phenylalanine + Oxygen <=> Dihydrobiopterin + L-Tyrosine + H2O (R01795, EC 1.14.16.1). Catalysed by phenylalanine-4-hydroxylase: H9W90_10760.
* O-Acetyl-L-serine => S-Sulfo-L-cysteine. O-Acetyl-L-serine + Thiosulfate <=> S-Sulfo-L-cysteine + Acetate (R03132, EC 2.5.1.144). Catalysed by S-sulfo-L-cysteine synthase (O-acetyl-L-serine-dependent): cysM (H9W90_09645).
* L-Histidinol => L-Histidine. L-Histidinol + 2 NAD+ + H2O <=> L-Histidine + 2 NADH + 2 H+ (R01158, EC 1.1.1.23). Catalysed by histidinol dehydrogenase: hisD.
* L-Leucine <=> 4-Methyl-2-oxopentanoate. L-Leucine + 2-Oxoglutarate <=> 4-Methyl-2-oxopentanoate + L-Glutamate (R01090, EC 2.6.1.42). Catalysed by branched-chain amino acid aminotransferase: H9W90_00400, H9W90_06485.

This pathway is Biosynthesis of amino acids - Polaribacter pectinis.
KEGG pathway ppec01230
Class: Pathway map

This map presents a modular architecture of the biosynthesis pathways of twenty amino acids, which may be viewed as consisting of the core part and its extensions. The core part is the KEGG module for conversion of three-carbon compounds from glyceraldehyde-3P to pyruvate, together with the pathways around serine and glycine. This KEGG module is the most conserved one in the KEGG MODULE database and is found in almost all the completely sequenced genomes. The extensions are the pathways containing the reaction modules RM001, RM033, RM032, and RM002 for biosynthesis of branched-chain amino acids (left) and basic amino acids (bottom), and the pathways for biosynthesis of histidine and aromatic amino acids (top right). It is interesting to note that the so-called essential amino acids that cannot be synthesized in human and other organisms generally appear in these extensions. Furthermore, the bottom extension of basic amino acids appears to be most divergent containing multiple pathways for lysine biosynthesis and multiple gene sets for arginine biosynthesis.

Modules complete in this genome:
* Lysine biosynthesis, DAP aminotransferase pathway, aspartate => lysine (M00527)
* Valine/isoleucine biosynthesis, pyruvate => valine / 2-oxobutanoate => isoleucine (M00019)
* Tryptophan biosynthesis, chorismate => tryptophan (M00023)
* Histidine biosynthesis, PRPP => histidine (M00026)
* Citrate cycle, first carbon oxidation, oxaloacetate => 2-oxoglutarate (M00010)
* Glycolysis, core module involving three-carbon compounds (M00002)
* PRPP biosynthesis, ribose-5P => PRPP (M00005)
* Pentose phosphate pathway, non-oxidative phase, fructose-6P => ribose-5P (M00007)
* Proline biosynthesis, glutamate => proline (M00015)
* Threonine biosynthesis, aspartate => homoserine => threonine (M00018)
* Isoleucine biosynthesis, pyruvate => 2-oxobutanoate (M00535)
* Isoleucine biosynthesis, threonine => 2-oxobutanoate => isoleucine (M00570)
* Leucine biosynthesis, 2-oxoisovalerate => 2-oxoisocaproate (M00432)
